Path2Models BMID000000140501: Sulfur metabolism
Organism: Streptococcus thermophilus (strain CNRZ 1066)
4 reactions and 10 genes.
The model assigns no subsystems; reactions are grouped by the KEGG pathway of their KEGG reaction, so a group may be only a fragment of its pathway. Arrows are two-way because the pipeline did not curate directions.

1. O3-acetyl-L-serine:hydrogen-sulfide 2-amino-2-carboxyethyltransferase, EC 2.5.1.47, 2.5.1.49, 2.5.1.65, 4.2.99.8
   acetate + L-cysteine zwitterion <-> O-acetyl-L-serine zwitterion + hydrogen sulfide  (intracellular)
   Genes: str0366 or str0846 or MetaCyc_GHWB_406_MONOMER or MetaCyc_GHWB_886_MONOMER

2. acetyl-CoA:L-serine O-acetyltransferase, EC 2.3.1.30
   CoA + O-acetyl-L-serine zwitterion <-> acetyl-CoA(4-) + L-serine  (intracellular)
   Genes: str0083 or str0848 or MetaCyc_GHWB_118_MONOMER or MetaCyc_GHWB_888_MONOMER

3. O4-succinyl-L-homoserine:hydrogen sulfide S-(3-amino-3-carboxypropyl)transferase, EC 2.5.1.-, 2.5.1.48, 4.2.99.9
   O-succinyl-L-homoserinate(1-) + hydrogen sulfide <-> homocysteine zwitterion + succinate(2-)  (intracellular)
   Genes: str0352

4. Succinyl-CoA:L-homoserine O-succinyltransferase, EC 2.3.1.46
   CoA + O-succinyl-L-homoserinate(1-) <-> L-homoserine zwitterion + succinyl-CoA(5-)  (intracellular)
   Genes: str1222

Genes: str0352, str0366, str0846, MetaCyc_GHWB_406_MONOMER, MetaCyc_GHWB_886_MONOMER, str0083, str0848, MetaCyc_GHWB_118_MONOMER, MetaCyc_GHWB_888_MONOMER, str1222